One subsystem of KBase model GCF_000255535.1, a genome-scale metabolic model of Rahnella aquatilis HX2: 14 reactions and 21 genes.
The model file names no subsystems; reactions are grouped by the subsystem or pathway that their identifiers have in BiGG, VMH, KEGG or MetaCyc, so a group may be only a fragment of its pathway.

1. (R)-Glycerate:NAD+ oxidoreductase, EC 1.1.1.60
   NAD + Glycerate <-> NADH + H+ + Tartronate semialdehyde  (cytosol)
   Genes: Q7S_RS03020 and Q7S_RS01455

2. hydroxypyruvate aldose-ketose-isomerase, EC 5.3.1.22
   Hydroxypyruvate <-> Tartronate semialdehyde  (cytosol)
   Genes: Q7S_RS01450

3. (R)-Glycerate:NADP+ oxidoreductase, EC 1.1.1.60
   NADP + Glycerate <-> NADPH + H+ + Tartronate semialdehyde  (cytosol)
   Genes: Q7S_RS03020 and Q7S_RS01455

4. isocitrate glyoxylate-lyase (succinate-forming), EC 4.1.3.1
   Isocitrate <-> Succinate + Glyoxalate  (cytosol)
   Genes: Q7S_RS20725

5. Glycolate:NADP+ oxidoreductase, EC 1.1.1.26, 1.1.1.79
   NADP + Glycolate <-> NADPH + Glyoxalate + H+  (cytosol)
   Genes: Q7S_RS00065 and Q7S_RS08205

6. Glycolate:NAD+ oxidoreductase, EC 1.1.1.26, 1.1.1.29, 1.1.99.14
   NAD + Glycolate <-> NADH + Glyoxalate + H+  (cytosol)
   Genes: Q7S_RS08205 and Q7S_RS00065

7. aldehyde dehydrogenase (glyoxylate, NAD)
   H2O + NAD + Glyoxalate <-> NADH + 2 H+ + Oxalate  (cytosol)
   Genes: Q7S_RS00235

8. glyoxylate carboxy-lyase (dimerizing; tartronate-semialdehyde-forming), EC 4.1.1.47
   2 Glyoxalate + H+ -> CO2 + Tartronate semialdehyde  (cytosol)
   Genes: Q7S_RS01445

9. 4-hydroxy-2-oxoglutarate glyoxylate-lyase (pyruvate-forming), EC 4.1.3.16, 4.1.3.42
   4-Hydroxy-2-oxoglutarate <-> Pyruvate + Glyoxalate  (cytosol)
   Genes: Q7S_RS10110 and Q7S_RS11805

10. glycolaldehyde:NAD+ oxidoreductase, EC 1.2.1.21
   H2O + NAD + Glycolaldehyde -> NADH + 2 H+ + Glycolate  (cytosol)
   Genes: Q7S_RS24070

11. hydrogen-peroxide:hydrogen-peroxide oxidoreductase, EC 1.11.1.21, 1.11.1.6
   2 H2O2 -> 2 H2O + O2  (cytosol)
   Genes: Q7S_RS06210 and Q7S_RS09210 and Q7S_RS21040

12. 10-Formyltetrahydrofolate amidohydrolase, EC 3.5.1.10
   H2O + 10-Formyltetrahydrofolate -> Formate + H+ + Tetrahydrofolate  (cytosol)
   Genes: Q7S_RS13085

13. Formate:NAD+ oxidoreductase, EC 1.17.1.9, 1.2.1.2
   NAD + Formate -> NADH + CO2  (cytosol)
   Genes: Q7S_RS11280 or Q7S_RS00210 or Q7S_RS00220 or Q7S_RS00215 or Q7S_RS00205

14. 2-Phosphoglycolate phosphohydrolase, EC 3.1.3.18
   H2O + 2-Phosphoglycolate -> Phosphate + Glycolate  (cytosol)
   Genes: Q7S_RS01345

Genes: Q7S_RS03020, Q7S_RS01455, Q7S_RS20725, Q7S_RS00065, Q7S_RS08205, Q7S_RS01450, Q7S_RS24070, Q7S_RS00235, Q7S_RS06210, Q7S_RS09210, Q7S_RS21040, Q7S_RS01445, Q7S_RS10110, Q7S_RS11805, Q7S_RS13085, Q7S_RS11280, Q7S_RS00210, Q7S_RS00220, Q7S_RS00215, Q7S_RS00205, Q7S_RS01345

Subsystem: Glyoxylate and dicarboxylate metabolism